Threonine and Lysine Metabolism in an organism or community that the file does not name
Subsystem of E. coli iJR904 (bioasp/meneco-pp), a genome-scale metabolic model of an organism or community that the file does not name. It holds 10 reactions.
The model file names no subsystems; reactions are grouped by the subsystem or pathway that their identifiers have in BiGG, VMH, KEGG or MetaCyc, so a group may be only a fragment of its pathway.

reaction | equation | compartment | EC | gene rule | PMID
APPLDHr: Aminopropanol dehydrogenase reversible | Aminoacetone + H+ + Nicotinamide adenine dinucleotide - reduced <-> 1-Aminopropan-2-ol + Nicotinamide adenine dinucleotide | cytosol | 1.1.1.75, 2.3.1.37 | - | -
ASPK: Aspartate kinase | asp-L + ATP C10H12N5O13P3 <-> ADP C10H12N5O10P2 + 4-Phospho-L-aspartate | cytosol | 2.7.2.4 | - | -
ASAD: Aspartate-semialdehyde dehydrogenase | L-Aspartate 4-semialdehyde + Nicotinamide adenine dinucleotide phosphate + Phosphate <-> H+ + Nicotinamide adenine dinucleotide phosphate - reduced + 4-Phospho-L-aspartate | cytosol | 1.2.1.11 | - | -
ATHRDHr: L-allo-threonine dehydrogenase | athr-L + Nicotinamide adenine dinucleotide phosphate <-> L-2-Amino-3-oxobutanoate + H+ + Nicotinamide adenine dinucleotide phosphate - reduced | cytosol | 1.1.1.381 | - | -
HSDy: Homoserine dehydrogenase (NADPH) | hom-L + Nicotinamide adenine dinucleotide phosphate <-> H+ + Nicotinamide adenine dinucleotide phosphate - reduced + L-Aspartate 4-semialdehyde | cytosol | 1.1.1.3 | - | -
HSK: Homoserine kinase | ATP C10H12N5O13P3 + hom-L -> ADP C10H12N5O10P2 + H+ + O-Phospho-L-homoserine | cytosol | 2.7.1.39 | - | -
THRS: Threonine synthase | H2O + O-Phospho-L-homoserine -> thr-L + Phosphate | cytosol | 4.2.3.1 | - | -
SDPDS: Succinyl-diaminopimelate desuccinylase | H2O + N-Succinyl-LL-2,6-diaminoheptanedioate -> Succinate + 26dap-LL | cytosol | 3.5.1.18 | - | -
DAPE: Diaminopimelate epimerase | 26dap-LL <-> Meso-2,6-Diaminoheptanedioate | cytosol | 5.1.1.7 | - | -
THDPS: Tetrahydrodipicolinate succinylase | H2O + Succinyl-CoA + 2,3,4,5-Tetrahydrodipicolinate -> N-Succinyl-2-L-amino-6-oxoheptanedioate + Coenzyme A | cytosol | 2.3.1.117 | - | -